Porphyrin and chlorophyll metabolism in Staphylococcus haemolyticus JCSC1435
Subsystem of 279808.8 (emmamglass/PATHGENN), a genome-scale metabolic model of Staphylococcus haemolyticus JCSC1435. It holds 22 reactions and 29 genes.
The model file names no subsystems; reactions are grouped by the subsystem or pathway that their identifiers have in BiGG, VMH, KEGG or MetaCyc, so a group may be only a fragment of its pathway.
Gene identifiers with a prefix, such as fpr:FP2_02770, appear to be sequence matches in KEGG and can belong to other species.

- S-Adenosyl-L-methionine + Cobalt-precorrin 5B <=> S-Adenosyl-homocysteine + Cobalt-precorrin 6 + H+ in the cytosol. S-Adenosyl-L-Methionine:Cobalt-Precorrin-5B (C1)-Methyltransferase (EC 2.1.1.195), encoded by fpr:FP2_02770 or pth:PTH_0951 or fpra:CG447_11805.
- UroporphyrinogenIII + 2 S-Adenosyl-L-methionine <=> Precorrin 2 + 2 S-Adenosyl-homocysteine + H+ in the cytosol. Uroporphyrinogen Methyltransferase (EC 2.1.1.107), encoded by sha:SH0416 or sha:SH0653 or sscu:CEP64_00325.
- NAD + Precorrin 2 <=> NADH + 2 H+ + Sirohydrochlorin in the cytosol. S-Adenosyl-L-methionine:uroporphyrin-III C-methyltransferase (EC 1.3.1.76), encoded by sha:SH0417.
- Sirohydrochlorin + Fe2+ <=> Siroheme + 2 H+ in the cytosol. Sirohydrochlorin Ferrochelatase (EC 4.99.1.4), encoded by sha:SH0417 or shh:ShL2_00550.
- Co2+ + Sirohydrochlorin <=> Cobalt-precorrin 2 + 2 H+ in the cytosol. Anaerobic Cobalt Chelatase (EC 4.99.1.3), encoded by kal:KALB_1452.
- alpha-Ribazole 5'-phosphate + H2O => alpha-Ribazole + Phosphate in the cytosol. alpha-ribazole 5-phosphate phosphatase (EC 3.1.3.73), encoded by thep:DYI95_010310 or mye:AB431_19055.
- Cobalt-precorrin 8 <=> Cobyrinate + H+ in the cytosol. precorrin-8X methylmutase (EC 5.4.1.2, 5.4.99.60), encoded by chon:NIES4102_42590.
- Precorrin 8 + 3 H+ <=> Hydrogenobyrinate in the cytosol. Precorrin 8X 11,12-methylmutase (EC 5.4.1.2, 5.4.99.61), encoded by chon:NIES4102_42590.
- O2 + 4 H+ + 4 Fe2+ <=> 4 fe3 + 2 H2O in the cytosol. Ferroxidase, Iron Ii:Oxygen Oxidoreductase (EC 1.16.3.1), encoded by saci:Sinac_7157.
- L-Glutamate1-semialdehyde <=> 5-Aminolevulinate in the cytosol. (S)-4-Amino-5-oxopentanoate 4,5-aminomutase (EC 5.4.3.8), encoded by shh:ShL2_00983 or sha:SH1260.
- 2 5-Aminolevulinate => Porphobilinogen + 2 H2O + H+ in the cytosol. 5-Aminolevulinate hydro-lyase(adding 5-aminolevulinate and (EC 4.2.1.24), encoded by sha:SH1259.
- H2O + 4 Porphobilinogen => 4 NH3 + Hydroxymethylbilane in the cytosol. (4-[2-carboxyethyl]-3-[carboxymethyl]pyrrol-2-yl)methyltransferase (hydrolysing) (EC 2.5.1.61, 4.3.1.8), encoded by sha:SH1257.
- Hydroxymethylbilane <=> H2O + UroporphyrinogenIII in the cytosol. Hydroxymethylbilane hydro-lyase(cyclizing) (EC 4.2.1.75), encoded by sha:SH1258.
- 4 H+ + UroporphyrinogenIII => 4 CO2 + CoproporphyrinogenIII in the cytosol. Uroporphyrinogen Iii Decarboxylase (EC 4.1.1.37), encoded by sha:SH1128.
- CoproporphyrinogenIII + 2 S-Adenosyl-L-methionine <=> ProtoporphyrinogenIX + 2 5'-Deoxyadenosine + 2 CO2 + 2 L-Methionine in the cytosol. Coproporphyrinogen-Iii:S-Adenosyl-L-Methionine Oxidoreductase(Decarboxylating) (EC 1.3.98.3, 1.3.99.22), encoded by bgy:BGLY_3010 or cbv:U729_50 or sted:SPTER_21780.
- 3 O2 + 2 ProtoporphyrinogenIX <=> 6 H2O + 2 Protoporphyrin in the cytosol. Protoporphyrinogen Oxidase (Ppox) (EC 1.3.3.4), encoded by sha:SH1130.
- Protoporphyrin + Fe2+ <=> Heme + 2 H+ in the cytosol. FCLT (EC 4.99.1.1), encoded by sha:SH1129 or soo:FBF35_02515.
- Heme + H2O + Farnesyldiphosphate <=> hemeO + PPi + H+ in the cytosol. Heme O Biosynthesis (EC 2.5.1.-), encoded by sha:SH1836.
- 2 Bilirubin + O2 => 2 Biliverdin + 2 H2O in the cytosol. Bilirubin:oxygen oxidoreductase (EC 1.3.3.5), encoded by pue:FV140_01735.
- Adenosyl cobyrinate diamide + 4 H2O + 4 ATP + 4 L-Glutamine <=> Adenosylcobyric acid + 4 ADP + 4 Phosphate + 4 L-Glutamate + 4 H+ in the cytosol. adenosylcobyric acid synthase (glutamine-hydrolysing) (EC 6.3.5.10), encoded by cst:CLOST_0955.
- Hydrogenobyrinate diamide + H2O + ATP + Co2+ <=> Cob(II)yrinate diamide + ADP + Phosphate + 5 H+ in the cytosol. Hydrogenobyrinic-Acid-A,C-Diamide:Cobalt Cobalt-Ligase (Adp-Forming) (EC 6.6.1.2), encoded by meta:Y590_25770.
- UroporphyrinogenI + 4 H+ => CoproporphyrinogenI + 4 CO2 in the cytosol. RXN-10642 (EC 4.1.1.37), encoded by sha:SH1128.